AGORA2 Propionibacterium acidifaciens DSM 21887: Vitamin B6 metabolism
Organism: Propionibacterium acidifaciens DSM 21887
5 reactions and 7 genes.
Reactions are grouped by the subsystem they have in other AGORA2 strains.

- D-Erythrose 4-phosphate + Water + Nicotinamide adenine dinucleotide <=> 4-Phospho-D-erythronate + 2 proton + Nicotinamide adenine dinucleotide - reduced in the cytoplasm. Erythrose 4-phosphate dehydrogenase (EC 1.2.1.72), encoded by K336_RS0107790.
- Glyceraldehyde 3-phosphate + L-glutamine + D-ribulose 5-phosphate(2-) => L-glutamate + 3 Water + proton + hydrogenphosphate + Pyridoxal 5-phosphate in the cytoplasm. Pyridoxine biosynthesis glutamine amidotransferase (EC 2.4.2.-), encoded by K336_RS0107840 or K336_RS0107835.
- L-glutamate + 2-Oxo-3-hydroxy-4-phosphobutanoate <=> 2-Oxoglutarate + O-Phospho-4-hydroxy-L-threonine in the cytoplasm. O-Phospho-4-hydroxy-L-threonine:2-oxoglutarate aminotransferase (EC 2.6.1.52), encoded by K336_RS0109515.
- Water + O-Phospho-4-hydroxy-L-threonine => 4-Hydroxy-L-threonine + hydrogenphosphate in the cytoplasm. 4-Hydroxy-L-threonine synthase (EC 4.2.3.1), encoded by K336_RS0104725 or K336_RS0106175.
- Nicotinamide adenine dinucleotide + O-Phospho-4-hydroxy-L-threonine <=> 2-Amino-3-oxo-4-phosphonooxybutyrate + proton + Nicotinamide adenine dinucleotide - reduced in the cytoplasm. NAD-dependent threonine 4-phosphate dehydrogenase (EC 1.1.1.262), encoded by K336_RS0103060.